Galactose metabolism in an organism or community that the file does not name
Subsystem of bin26.mdl (vicru93/Community-scale-metabolic-modelling-in-AD), a genome-scale metabolic model of an organism or community that the file does not name. It holds 19 reactions and 24 genes.
The model file names no subsystems; reactions are grouped by the subsystem or pathway that their identifiers have in BiGG, VMH, KEGG or MetaCyc, so a group may be only a fragment of its pathway.

reaction | equation | compartment | EC | gene rule | PMID
rxn02316_c0: UTP:D-Tagatose 6-phosphate 1-phosphotransferase | UTP + D-Tagatose 6-phosphate -> UDP + H+ + D-Tagatose 1,6-biphosphate | cytosol | 2.7.1.11 | bin26.fa_assembly.RAST.CDS.23 and bin26.fa_assembly.RAST.CDS.1285 and bin26.fa_assembly.RAST.CDS.1285_mRNA and bin26.fa_assembly.RAST.CDS.23_mRNA | -
rxn02314_c0: ATP:D-tagatose-6-phosphate 1-phosphotransferase | ATP + D-Tagatose 6-phosphate <-> ADP + H+ + D-Tagatose 1,6-biphosphate | cytosol | 2.7.1.144, 2.7.1.56, 2.7.1.11 | bin26.fa_assembly.RAST.CDS.23 and bin26.fa_assembly.RAST.CDS.1285 and bin26.fa_assembly.RAST.CDS.1285_mRNA and bin26.fa_assembly.RAST.CDS.23_mRNA | -
rxn02317_c0: ITP:D-Tagatose 6-phosphate 1-phosphotransferase | ITP + D-Tagatose 6-phosphate <-> H+ + IDP + D-Tagatose 1,6-biphosphate | cytosol | 2.7.1.11 | bin26.fa_assembly.RAST.CDS.23 and bin26.fa_assembly.RAST.CDS.1285 and bin26.fa_assembly.RAST.CDS.1285_mRNA and bin26.fa_assembly.RAST.CDS.23_mRNA | -
rxn00890_c0: 3-O-alpha-D-Galactosyl-1D-myo-inositol galactohydrolase | H2O + Galactinol <-> Galactose + L-Inositol | cytosol | 3.2.1.22 | bin26.fa_assembly.RAST.CDS.1211 and bin26.fa_assembly.RAST.CDS.239 and bin26.fa_assembly.RAST.CDS.284_mRNA and bin26.fa_assembly.RAST.CDS.284 and bin26.fa_assembly.RAST.CDS.1211_mRNA and bin26.fa_assembly.RAST.CDS.239_mRNA | -
rxn00977_c0: Epimelibiose galactohydrolase | H2O + Epimelibiose <-> Galactose + D-Mannose | cytosol | 3.2.1.22 | bin26.fa_assembly.RAST.CDS.1211 and bin26.fa_assembly.RAST.CDS.239 and bin26.fa_assembly.RAST.CDS.284_mRNA and bin26.fa_assembly.RAST.CDS.284 and bin26.fa_assembly.RAST.CDS.1211_mRNA and bin26.fa_assembly.RAST.CDS.239_mRNA | -
rxn00817_c0: melibiose galactohydrolase | H2O + Melibiose <-> D-Glucose + Galactose | cytosol | 3.2.1.22 | bin26.fa_assembly.RAST.CDS.1211 and bin26.fa_assembly.RAST.CDS.239 and bin26.fa_assembly.RAST.CDS.284_mRNA and bin26.fa_assembly.RAST.CDS.284 and bin26.fa_assembly.RAST.CDS.1211_mRNA and bin26.fa_assembly.RAST.CDS.239_mRNA | -
rxn00819_c0: Galactosylglycerol galactohydrolase | H2O + Galactosylglycerol <-> Glycerol + Galactose | cytosol | 3.2.1.22 | bin26.fa_assembly.RAST.CDS.1211 and bin26.fa_assembly.RAST.CDS.239 and bin26.fa_assembly.RAST.CDS.284_mRNA and bin26.fa_assembly.RAST.CDS.284 and bin26.fa_assembly.RAST.CDS.1211_mRNA and bin26.fa_assembly.RAST.CDS.239_mRNA | -
rxn00808_c0: ATP:D-galactose 1-phosphotransferase | ATP + Galactose -> ADP + H+ + D-Galactose 1-phosphate | cytosol | 2.7.1.6 | bin26.fa_assembly.RAST.CDS.1817_mRNA and bin26.fa_assembly.RAST.CDS.1817 | -
rxn00355_c0: UTP:alpha-D-galactose-1-phosphate uridylyltransferase | UTP + D-Galactose 1-phosphate -> PPi + UDP-galactose | cytosol | 2.7.7.10 | bin26.fa_assembly.RAST.CDS.1910 and bin26.fa_assembly.RAST.CDS.1910_mRNA | -
rxn00214_c0: UDPglucose 4-epimerase | UDP-glucose <-> UDP-galactose | cytosol | 5.1.3.2 | bin26.fa_assembly.RAST.CDS.345 and bin26.fa_assembly.RAST.CDS.345_mRNA | -
rxn00701_c0: UDPglucose:alpha-D-galactose-1-phosphate uridylyltransferase | UDP-glucose + D-Galactose 1-phosphate <-> UDP-galactose + Glucose-1-phosphate | cytosol | 2.7.7.12 | bin26.fa_assembly.RAST.CDS.1910 and bin26.fa_assembly.RAST.CDS.1910_mRNA | -
rxn15121_c0: ATP:D-galactose 1-phosphotransferase | ATP + alpha-D-Galactose <-> ADP + H+ + D-Galactose 1-phosphate | cytosol | 2.7.1.6 | bin26.fa_assembly.RAST.CDS.1817_mRNA and bin26.fa_assembly.RAST.CDS.1817 | -
rxn02093_c0: Melibiitol galactohydrolase | H2O + Melibiitol <-> Galactose + Sorbitol | cytosol | 3.2.1.22 | bin26.fa_assembly.RAST.CDS.1211 and bin26.fa_assembly.RAST.CDS.239 and bin26.fa_assembly.RAST.CDS.284_mRNA and bin26.fa_assembly.RAST.CDS.284 and bin26.fa_assembly.RAST.CDS.1211_mRNA and bin26.fa_assembly.RAST.CDS.239_mRNA | -
rxn40368_c0: D-galactose 1-epimerase | Galactose <-> alpha-D-Galactose | cytosol | - | bin26.fa_assembly.RAST.CDS.680 and bin26.fa_assembly.RAST.CDS.680_mRNA | -
rxn15230_c0: Lactose galactohydrolase | H2O + LACT <-> Galactose + ALPHA-D-GLUCOSE | cytosol | 3.2.1.23, 3.2.1.108 | bin26.fa_assembly.RAST.CDS.2088_mRNA and bin26.fa_assembly.RAST.CDS.655 and bin26.fa_assembly.RAST.CDS.655_mRNA and bin26.fa_assembly.RAST.CDS.2088 and bin26.fa_assembly.RAST.CDS.137 and bin26.fa_assembly.RAST.CDS.137_mRNA | -
rxn02315_c0: CTP:D-Tagatose 6-phosphate 1-phosphotransferase | CTP + D-Tagatose 6-phosphate -> H+ + CDP + D-Tagatose 1,6-biphosphate | cytosol | 2.7.1.11 | bin26.fa_assembly.RAST.CDS.23 and bin26.fa_assembly.RAST.CDS.1285 and bin26.fa_assembly.RAST.CDS.1285_mRNA and bin26.fa_assembly.RAST.CDS.23_mRNA | -
rxn02596_c0: a-galactosidase (stachyose) | H2O + Stachyose -> Galactose + Melitose | cytosol | 3.2.1.22 | bin26.fa_assembly.RAST.CDS.1211 and bin26.fa_assembly.RAST.CDS.239 and bin26.fa_assembly.RAST.CDS.284_mRNA and bin26.fa_assembly.RAST.CDS.284 and bin26.fa_assembly.RAST.CDS.1211_mRNA and bin26.fa_assembly.RAST.CDS.239_mRNA | -
rxn00818_c0: Raffinose galactohydrolase | H2O + Melitose -> Sucrose + Galactose | cytosol | 3.2.1.22 | bin26.fa_assembly.RAST.CDS.1211 and bin26.fa_assembly.RAST.CDS.239 and bin26.fa_assembly.RAST.CDS.284_mRNA and bin26.fa_assembly.RAST.CDS.284 and bin26.fa_assembly.RAST.CDS.1211_mRNA and bin26.fa_assembly.RAST.CDS.239_mRNA | -
rxn03838_c0: rxn03838 | H2O + Manninotriose -> Galactose + Melibiose | cytosol | 3.2.1.22 | bin26.fa_assembly.RAST.CDS.1211 and bin26.fa_assembly.RAST.CDS.239 and bin26.fa_assembly.RAST.CDS.284_mRNA and bin26.fa_assembly.RAST.CDS.284 and bin26.fa_assembly.RAST.CDS.1211_mRNA and bin26.fa_assembly.RAST.CDS.239_mRNA | -

Genes: bin26.fa_assembly.RAST.CDS.23, bin26.fa_assembly.RAST.CDS.1285, bin26.fa_assembly.RAST.CDS.1285_mRNA, bin26.fa_assembly.RAST.CDS.23_mRNA, bin26.fa_assembly.RAST.CDS.1211, bin26.fa_assembly.RAST.CDS.239, bin26.fa_assembly.RAST.CDS.284_mRNA, bin26.fa_assembly.RAST.CDS.284, bin26.fa_assembly.RAST.CDS.1211_mRNA, bin26.fa_assembly.RAST.CDS.239_mRNA, bin26.fa_assembly.RAST.CDS.345, bin26.fa_assembly.RAST.CDS.345_mRNA, bin26.fa_assembly.RAST.CDS.1910, bin26.fa_assembly.RAST.CDS.1910_mRNA, bin26.fa_assembly.RAST.CDS.1817_mRNA, bin26.fa_assembly.RAST.CDS.1817, bin26.fa_assembly.RAST.CDS.680, bin26.fa_assembly.RAST.CDS.680_mRNA, bin26.fa_assembly.RAST.CDS.2088_mRNA, bin26.fa_assembly.RAST.CDS.655, bin26.fa_assembly.RAST.CDS.655_mRNA, bin26.fa_assembly.RAST.CDS.2088, bin26.fa_assembly.RAST.CDS.137, bin26.fa_assembly.RAST.CDS.137_mRNA